One subsystem of ecModel_batch (SysBioChalmers/EnzymeConstrained_humanModels), a genome-scale metabolic model of Homo sapiens: 218 reactions and 102 genes (part 1 of 2).

1. HMR_8224
   acetyl-CoA + GD3 → 9-O-acetylated-GD3 + CoA  (cytosol)
   Genes: SLC33A1

2. HMR_8227
   acetyl-CoA + GT3 → 9-O-acetylated-GT3 + CoA  (cytosol)
   Genes: SLC33A1

3. (No1)
   ceramide pool [Golgi apparatus] + PC-LD pool [Golgi apparatus] + 0.00017921 prot_Q86VZ5 [extracellular] → SM pool [Golgi apparatus] + 1,2-diacylglycerol-LD-PC pool [Golgi apparatus]
   Genes: SGMS1

4. (No1)
   H+ [cytosol] + palmitoyl-CoA [cytosol] + serine [cytosol] + 0.00024155 prot_O15269 [extracellular] + 0.00024155 prot_O15270 [extracellular] + 0.00024155 prot_Q9NUV7 [extracellular] → 3-dehydrosphinganine [cytosol] + CO2 [cytosol] + CoA [cytosol]
   Genes: SPTLC1 and SPTLC2 and SPTLC3

5. (No1)
   3-dehydrosphinganine [cytosol] + H+ [cytosol] + NADPH [cytosol] + 0.00025961 prot_Q06136 [extracellular] → NADP+ [cytosol] + sphinganine [cytosol]
   Genes: KDSR

6. (arm)
   ATP + sphinganine → pmet_HMR_0744  (cytosol)
   Genes: SPHK2 or DBP or SPHK1

7. (No1)
   pmet_HMR_0744 [cytosol] + 0.0065053 prot_Q9NRA0 [extracellular] → ADP [cytosol] + H+ [cytosol] + sphinganine-1-phosphate [cytosol]
   Genes: SPHK2

8. (arm)
   H2O + sphinganine-1-phosphate → pmet_HMR_0746  (cytosol)
   Genes: PLPP1 or LPIN2 or LPIN3 or LPIN1 or PLPP2 or PLPP3

9. (No1)
   pmet_HMR_0746 [cytosol] + 7.8468e-07 prot_O14494 [extracellular] → Pi [cytosol] + sphinganine [cytosol]
   Genes: PLPP1

10. (arm)
   sphinganine + acyl-CoA pool → pmet_HMR_0750  (cytosol)
   Genes: CERS4 or CERS5 or CERS2 or CERS6 or CERS1

11. (No1)
   pmet_HMR_0750 [cytosol] + 0.0046922 prot_Q9HA82 [extracellular] → CoA [cytosol] + dihydroceramide pool [cytosol] + H+ [cytosol]
   Genes: CERS4

12. (arm)
   dihydroceramide pool + H2O → pmet_HMR_0753  (cytosol)
   Genes: ACER3 or ASAH1

13. (No1)
   1.6614e-07 prot_Q9NUN7 [extracellular] + pmet_HMR_0753 [cytosol] → sphinganine [cytosol] + fatty acid pool [cytosol]
   Genes: ACER3

14. (reversible) (arm)
   sphinganine + fatty acid pool → pmet_HMR_0753_REV  (cytosol)
   Genes: ACER3 or ASAH1

15. (reversible) (No1)
   1.6614e-07 prot_Q9NUN7 [extracellular] + pmet_HMR_0753_REV [cytosol] → dihydroceramide pool [cytosol] + H2O [cytosol]
   Genes: ACER3

16. (No1)
   dihydroceramide pool [cytosol] + H+ [cytosol] + NADPH [cytosol] + O2 [cytosol] + 0.00079365 prot_O15121 [extracellular] → ceramide pool [cytosol] + 2 H2O [cytosol] + NADP+ [cytosol]
   Genes: DEGS1

17. (No1)
   ceramide pool [cytosol] + PC-LD pool [cytosol] + 0.00017921 prot_Q86VZ5 [extracellular] → 1,2-diacylglycerol-LD-PC pool [cytosol] + SM pool [cytosol]
   Genes: SGMS1

18. HMR_8245
   H2O + SM pool → sphingosylphosphorylcholine + fatty acid pool  (cytosol)

19. (arm)
   H2O + sphingosylphosphorylcholine → pmet_HMR_8246  (cytosol)
   Genes: SMPD2 or SMPD4 or SMPD1

20. (No1)
   6.193e-07 prot_O60906 [extracellular] + pmet_HMR_8246 [cytosol] → H+ [cytosol] + phosphocholine [cytosol] + sphingosine [cytosol]
   Genes: SMPD2

21. (arm)
   ATP + sphingosine → pmet_HMR_0773  (cytosol)
   Genes: SPHK2 or DBP or SPHK1

22. (No1)
   0.0065053 prot_Q9NRA0 [extracellular] + pmet_HMR_0773 [cytosol] → ADP [cytosol] + H+ [cytosol] + sphingosine-1-phosphate [cytosol]
   Genes: SPHK2

23. (arm)
   H2O + sphingosine-1-phosphate → pmet_HMR_0775  (cytosol)
   Genes: PLPP1 or LPIN2 or LPIN3 or LPIN1 or PLPP2 or PLPP3

24. (No1)
   7.8468e-07 prot_O14494 [extracellular] + pmet_HMR_0775 [cytosol] → Pi [cytosol] + sphingosine [cytosol]
   Genes: PLPP1

25. (No2)
   7.8468e-07 prot_Q92539 [extracellular] + pmet_HMR_0775 [cytosol] → Pi [cytosol] + sphingosine [cytosol]
   Genes: LPIN2

26. (No3)
   7.8468e-07 prot_Q9BQK8 [extracellular] + pmet_HMR_0775 [cytosol] → Pi [cytosol] + sphingosine [cytosol]
   Genes: LPIN3

27. (No4)
   7.8468e-07 prot_Q14693 [extracellular] + pmet_HMR_0775 [cytosol] → Pi [cytosol] + sphingosine [cytosol]
   Genes: LPIN1

28. (No5)
   7.8468e-07 prot_O43688 [extracellular] + pmet_HMR_0775 [cytosol] → Pi [cytosol] + sphingosine [cytosol]
   Genes: PLPP2

29. (No6)
   7.8468e-07 prot_O14495 [extracellular] + pmet_HMR_0775 [cytosol] → Pi [cytosol] + sphingosine [cytosol]
   Genes: PLPP3

30. (No1)
   sphingosine-1-phosphate [cytosol] + 4.6529e-06 prot_O95470 [extracellular] → ethanolamine-phosphate [cytosol] + hexadecenal [cytosol]
   Genes: SGPL1

31. (No1)
   ethanolamine-phosphate [cytosol] + hexadecanal [cytosol] + 4.6529e-06 prot_O95470 [extracellular] → sphinganine-1-phosphate [cytosol]
   Genes: SGPL1

32. HMR_0781, EC 1.3.1.27
   H+ + hexadecenal + NADPH → hexadecanal + NADP+  (cytosol)

33. (No2)
   0.0065053 prot_Q10586 [extracellular] + pmet_HMR_0773 [cytosol] → ADP [cytosol] + H+ [cytosol] + sphingosine-1-phosphate [cytosol]
   Genes: DBP

34. (No3)
   0.0065053 prot_Q9NYA1 [extracellular] + pmet_HMR_0773 [cytosol] → ADP [cytosol] + H+ [cytosol] + sphingosine-1-phosphate [cytosol]
   Genes: SPHK1

35. (No2)
   6.193e-07 prot_Q9NXE4 [extracellular] + pmet_HMR_8246 [cytosol] → H+ [cytosol] + phosphocholine [cytosol] + sphingosine [cytosol]
   Genes: SMPD4

36. (No3)
   6.193e-07 prot_P17405 [extracellular] + pmet_HMR_8246 [cytosol] → H+ [cytosol] + phosphocholine [cytosol] + sphingosine [cytosol]
   Genes: SMPD1

37. (arm)
   H2O + SM pool → pmet_HMR_0795  (cytosol)
   Genes: SMPD2 or SMPD4 or SMPD1

38. (No1)
   pmet_HMR_0795 [cytosol] + 6.193e-07 prot_O60906 [extracellular] → ceramide pool [cytosol] + H+ [cytosol] + phosphocholine [cytosol]
   Genes: SMPD2

39. (arm)
   ceramide pool + CoA + H+ → pmet_HMR_0758  (cytosol)
   Genes: CERS4 or CERS5 or CERS2 or CERS6 or CERS1

40. (No1)
   0.0046922 prot_Q9HA82 [extracellular] + pmet_HMR_0758 [cytosol] → sphingosine [cytosol] + acyl-CoA pool [cytosol]
   Genes: CERS4

41. (No2)
   0.0046922 prot_Q8N5B7 [extracellular] + pmet_HMR_0758 [cytosol] → sphingosine [cytosol] + acyl-CoA pool [cytosol]
   Genes: CERS5

42. (No3)
   0.0046922 prot_Q96G23 [extracellular] + pmet_HMR_0758 [cytosol] → sphingosine [cytosol] + acyl-CoA pool [cytosol]
   Genes: CERS2

43. (No4)
   0.0046922 prot_Q6ZMG9 [extracellular] + pmet_HMR_0758 [cytosol] → sphingosine [cytosol] + acyl-CoA pool [cytosol]
   Genes: CERS6

44. (No5)
   0.0046922 prot_P27544 [extracellular] + pmet_HMR_0758 [cytosol] → sphingosine [cytosol] + acyl-CoA pool [cytosol]
   Genes: CERS1

45. (No1)
   ATP [cytosol] + ceramide pool [cytosol] + 0.00029219 prot_Q8TCT0 [extracellular] → ADP [cytosol] + ceramide-1P pool [cytosol] + H+ [cytosol]
   Genes: CERK

46. (arm)
   ceramide-1P pool + H2O → pmet_HMR_0767  (cytosol)
   Genes: PLPP1 or LPIN2 or PLPPR2 or LPIN3 or LPIN1 or PLPP2 or PLPP5 or PLPP3 or PLPP4

47. (No1)
   7.8468e-07 prot_O14494 [extracellular] + pmet_HMR_0767 [cytosol] → ceramide pool [cytosol] + Pi [cytosol]
   Genes: PLPP1

48. (No1)
   ceramide pool [cytosol] + UDP-glucose [cytosol] + 0.10322 prot_Q16739 [extracellular] → glucosylceramide pool [cytosol] + H+ [cytosol] + UDP [cytosol]
   Genes: UGCG

49. (arm)
   glucosylceramide pool + H2O → pmet_HMR_0762  (cytosol)
   Genes: GBA2 or GBA1

50. (No1)
   pmet_HMR_0762 [cytosol] + 7.9365e-06 prot_Q9HCG7 [extracellular] → ceramide pool [cytosol] + glucose [cytosol]
   Genes: GBA2

51. (No2)
   pmet_HMR_0762 [cytosol] + 7.9365e-06 prot_P04062 [extracellular] → ceramide pool [cytosol] + glucose [cytosol]
   Genes: GBA1

52. (No2)
   7.8468e-07 prot_Q92539 [extracellular] + pmet_HMR_0767 [cytosol] → ceramide pool [cytosol] + Pi [cytosol]
   Genes: LPIN2

53. (No3)
   pmet_HMR_0767 [cytosol] + 7.8468e-07 prot_Q96GM1 [extracellular] → ceramide pool [cytosol] + Pi [cytosol]
   Genes: PLPPR2

54. (No4)
   7.8468e-07 prot_Q9BQK8 [extracellular] + pmet_HMR_0767 [cytosol] → ceramide pool [cytosol] + Pi [cytosol]
   Genes: LPIN3

55. (No5)
   7.8468e-07 prot_Q14693 [extracellular] + pmet_HMR_0767 [cytosol] → ceramide pool [cytosol] + Pi [cytosol]
   Genes: LPIN1

56. (No6)
   7.8468e-07 prot_O43688 [extracellular] + pmet_HMR_0767 [cytosol] → ceramide pool [cytosol] + Pi [cytosol]
   Genes: PLPP2

57. (No7)
   pmet_HMR_0767 [cytosol] + 7.8468e-07 prot_Q8NEB5 [extracellular] → ceramide pool [cytosol] + Pi [cytosol]
   Genes: PLPP5

58. (No8)
   7.8468e-07 prot_O14495 [extracellular] + pmet_HMR_0767 [cytosol] → ceramide pool [cytosol] + Pi [cytosol]
   Genes: PLPP3

59. (No9)
   pmet_HMR_0767 [cytosol] + 7.8468e-07 prot_Q5VZY2 [extracellular] → ceramide pool [cytosol] + Pi [cytosol]
   Genes: PLPP4

60. (No2)
   pmet_HMR_0795 [cytosol] + 6.193e-07 prot_Q9NXE4 [extracellular] → ceramide pool [cytosol] + H+ [cytosol] + phosphocholine [cytosol]
   Genes: SMPD4

61. (No3)
   pmet_HMR_0795 [cytosol] + 6.193e-07 prot_P17405 [extracellular] → ceramide pool [cytosol] + H+ [cytosol] + phosphocholine [cytosol]
   Genes: SMPD1

62. (No1)
   dihydroceramide pool [cytosol] + NADP+ [cytosol] + 0.00079365 prot_O15121 [extracellular] → ceramide pool [cytosol] + H+ [cytosol] + NADPH [cytosol]
   Genes: DEGS1

63. (No1)
   dihydroceramide pool [cytosol] + FAD [cytosol] + 0.00079365 prot_O15121 [extracellular] → ceramide pool [cytosol] + FADH2 [cytosol]
   Genes: DEGS1

64. (reversible) (No2)
   3.0466e-05 prot_Q13510 [extracellular] + pmet_HMR_0753_REV [cytosol] → dihydroceramide pool [cytosol] + H2O [cytosol]
   Genes: ASAH1

65. (No2)
   pmet_HMR_0753 [cytosol] + 3.0466e-05 prot_Q13510 [extracellular] → sphinganine [cytosol] + fatty acid pool [cytosol]
   Genes: ASAH1

66. (No2)
   pmet_HMR_0750 [cytosol] + 0.0046922 prot_Q8N5B7 [extracellular] → CoA [cytosol] + dihydroceramide pool [cytosol] + H+ [cytosol]
   Genes: CERS5

67. (No3)
   pmet_HMR_0750 [cytosol] + 0.0046922 prot_Q96G23 [extracellular] → CoA [cytosol] + dihydroceramide pool [cytosol] + H+ [cytosol]
   Genes: CERS2

68. (No4)
   pmet_HMR_0750 [cytosol] + 0.0046922 prot_Q6ZMG9 [extracellular] → CoA [cytosol] + dihydroceramide pool [cytosol] + H+ [cytosol]
   Genes: CERS6

69. (No5)
   pmet_HMR_0750 [cytosol] + 0.0046922 prot_P27544 [extracellular] → CoA [cytosol] + dihydroceramide pool [cytosol] + H+ [cytosol]
   Genes: CERS1

70. (No2)
   pmet_HMR_0746 [cytosol] + 7.8468e-07 prot_Q92539 [extracellular] → Pi [cytosol] + sphinganine [cytosol]
   Genes: LPIN2

71. (No3)
   pmet_HMR_0746 [cytosol] + 7.8468e-07 prot_Q9BQK8 [extracellular] → Pi [cytosol] + sphinganine [cytosol]
   Genes: LPIN3

72. (No4)
   pmet_HMR_0746 [cytosol] + 7.8468e-07 prot_Q14693 [extracellular] → Pi [cytosol] + sphinganine [cytosol]
   Genes: LPIN1

73. (No5)
   pmet_HMR_0746 [cytosol] + 7.8468e-07 prot_O43688 [extracellular] → Pi [cytosol] + sphinganine [cytosol]
   Genes: PLPP2

74. (No6)
   pmet_HMR_0746 [cytosol] + 7.8468e-07 prot_O14495 [extracellular] → Pi [cytosol] + sphinganine [cytosol]
   Genes: PLPP3

75. (No2)
   pmet_HMR_0744 [cytosol] + 0.0065053 prot_Q10586 [extracellular] → ADP [cytosol] + H+ [cytosol] + sphinganine-1-phosphate [cytosol]
   Genes: DBP

76. (No3)
   pmet_HMR_0744 [cytosol] + 0.0065053 prot_Q9NYA1 [extracellular] → ADP [cytosol] + H+ [cytosol] + sphinganine-1-phosphate [cytosol]
   Genes: SPHK1

77. (arm)
   H2O + sphingosine-1-phosphate → pmet_HMR_0783  (extracellular)
   Genes: PLPP1 or PLPP2 or PLPP3

78. (No1)
   7.8468e-07 prot_O14494 + pmet_HMR_0783 → Pi + sphingosine  (extracellular)
   Genes: PLPP1

79. (No2)
   7.8468e-07 prot_O43688 + pmet_HMR_0783 → Pi + sphingosine  (extracellular)
   Genes: PLPP2

80. (No3)
   7.8468e-07 prot_O14495 + pmet_HMR_0783 → Pi + sphingosine  (extracellular)
   Genes: PLPP3

81. (No1)
   LacCer pool [Golgi apparatus] + UDP-galactose [Golgi apparatus] + 4444.44 prot_Q9NPC4 [extracellular] → globotriaosylceramide [Golgi apparatus] + H+ [Golgi apparatus] + UDP [Golgi apparatus]
   Genes: A4GALT

82. (No1)
   globotriaosylceramide [Golgi apparatus] + UDP-N-acetyl-D-galactosamine [Golgi apparatus] + 0.24582 prot_O75752 [extracellular] → globoside [Golgi apparatus] + H+ [Golgi apparatus] + UDP [Golgi apparatus]
   Genes: B3GALNT1

83. (No1)
   globoside [Golgi apparatus] + UDP-galactose [Golgi apparatus] + 5.4616e-08 prot_Q9Y2C3 [extracellular] → galactosylgloboside [Golgi apparatus] + H+ [Golgi apparatus] + UDP [Golgi apparatus]
   Genes: B3GALT5

84. (arm)
   CMP-N-acetylneuraminate + galactosylgloboside → pmet_HMR_8155  (Golgi apparatus)
   Genes: ST3GAL1 or ST3GAL4 or ST3GAL2

85. (No1)
   8.6806e-06 prot_Q11201 [extracellular] + pmet_HMR_8155 [Golgi apparatus] → CMP [Golgi apparatus] + H+ [Golgi apparatus] + sialyl-galactosylgloboside [Golgi apparatus]
   Genes: ST3GAL1

86. (No1)
   CMP-N-acetylneuraminate [Golgi apparatus] + sialyl-galactosylgloboside [Golgi apparatus] + 0.00047081 prot_Q9UJ37 [extracellular] → CMP [Golgi apparatus] + H+ [Golgi apparatus] + sialyl(1,3)-sialyl(2,6)-galactosylgloboside [Golgi apparatus]
   Genes: ST6GALNAC2

87. (No1)
   CMP-N-acetylneuraminate [Golgi apparatus] + sialyl-galactosylgloboside [Golgi apparatus] + 0.00047081 prot_Q9UJ37 [extracellular] → CMP [Golgi apparatus] + H+ [Golgi apparatus] + sialyl(2,3)-sialyl(2,6)-galactosylgloboside [Golgi apparatus]
   Genes: ST6GALNAC2

88. (No1)
   CMP-N-acetylneuraminate [Golgi apparatus] + sialyl-galactosylgloboside [Golgi apparatus] + 0.016033 prot_Q92185 [extracellular] → CMP [Golgi apparatus] + disialylgalactosylgloboside [Golgi apparatus] + H+ [Golgi apparatus]
   Genes: ST8SIA1

89. (No2)
   0.00047081 prot_Q11206 [extracellular] + pmet_HMR_8155 [Golgi apparatus] → CMP [Golgi apparatus] + H+ [Golgi apparatus] + sialyl-galactosylgloboside [Golgi apparatus]
   Genes: ST3GAL4

90. (No3)
   8.6806e-06 prot_Q16842 [extracellular] + pmet_HMR_8155 [Golgi apparatus] → CMP [Golgi apparatus] + H+ [Golgi apparatus] + sialyl-galactosylgloboside [Golgi apparatus]
   Genes: ST3GAL2

91. (No1)
   globoside [Golgi apparatus] + UDP-N-acetyl-D-galactosamine [Golgi apparatus] + 8.0051e-05 prot_Q8N5D6 [extracellular] → alpha-GalNAc-globoside [Golgi apparatus] + H+ [Golgi apparatus] + UDP [Golgi apparatus]
   Genes: GBGT1

92. (No1)
   LacCer pool [Golgi apparatus] + UDP-N-acetyl-D-galactosamine [Golgi apparatus] + 3.0418e-08 prot_Q00973 [extracellular] → GA2 [Golgi apparatus] + H+ [Golgi apparatus] + UDP [Golgi apparatus]
   Genes: B4GALNT1

93. (No1)
   GA2 [Golgi apparatus] + UDP-galactose [Golgi apparatus] + 5.4616e-08 prot_O96024 [extracellular] → GA1 [Golgi apparatus] + H+ [Golgi apparatus] + UDP [Golgi apparatus]
   Genes: B3GALT4

94. (arm)
   CMP-N-acetylneuraminate + GA1 → pmet_HMR_8167  (Golgi apparatus)
   Genes: ST3GAL1 or ST3GAL4 or ST3GAL2

95. (No1)
   8.6806e-06 prot_Q11201 [extracellular] + pmet_HMR_8167 [Golgi apparatus] → CMP [Golgi apparatus] + GM1b [Golgi apparatus] + H+ [Golgi apparatus]
   Genes: ST3GAL1

96. (arm)
   CMP-N-acetylneuraminate + GM1b → pmet_HMR_8168  (Golgi apparatus)
   Genes: ST6GALNAC4 or ST6GALNAC6 or ST6GALNAC3

97. (No1)
   pmet_HMR_8168 [Golgi apparatus] + 0.00047081 prot_Q9H4F1 [extracellular] → CMP [Golgi apparatus] + GD1alpha [Golgi apparatus] + H+ [Golgi apparatus]
   Genes: ST6GALNAC4

98. (No1)
   CMP-N-acetylneuraminate [Golgi apparatus] + GD1alpha [Golgi apparatus] + 0.00047081 prot_Q9UJ37 [extracellular] → CMP [Golgi apparatus] + GT1aalpha [Golgi apparatus] + H+ [Golgi apparatus]
   Genes: ST6GALNAC2

99. (No1)
   CMP-N-acetylneuraminate [Golgi apparatus] + GT1aalpha [Golgi apparatus] + 0.00047081 prot_Q9UJ37 [extracellular] → CMP [Golgi apparatus] + GQ1balpha [Golgi apparatus] + H+ [Golgi apparatus]
   Genes: ST6GALNAC2

100. (No2)
   pmet_HMR_8168 [Golgi apparatus] + 0.00047081 prot_Q969X2 [extracellular] → CMP [Golgi apparatus] + GD1alpha [Golgi apparatus] + H+ [Golgi apparatus]
   Genes: ST6GALNAC6

101. (No3)
   pmet_HMR_8168 [Golgi apparatus] + 0.00047081 prot_Q8NDV1 [extracellular] → CMP [Golgi apparatus] + GD1alpha [Golgi apparatus] + H+ [Golgi apparatus]
   Genes: ST6GALNAC3

102. (No1)
   CMP-N-acetylneuraminate [Golgi apparatus] + GM1b [Golgi apparatus] + 0.00047081 prot_O15466 [extracellular] → CMP [Golgi apparatus] + GD1c [Golgi apparatus] + H+ [Golgi apparatus]
   Genes: ST8SIA5

103. (No2)
   0.00047081 prot_Q11206 [extracellular] + pmet_HMR_8167 [Golgi apparatus] → CMP [Golgi apparatus] + GM1b [Golgi apparatus] + H+ [Golgi apparatus]
   Genes: ST3GAL4

104. (No3)
   8.6806e-06 prot_Q16842 [extracellular] + pmet_HMR_8167 [Golgi apparatus] → CMP [Golgi apparatus] + GM1b [Golgi apparatus] + H+ [Golgi apparatus]
   Genes: ST3GAL2

105. (No1)
   CMP-N-acetylneuraminate [Golgi apparatus] + GA2 [Golgi apparatus] + 0.00047081 prot_Q9UJ37 [extracellular] → CMP [Golgi apparatus] + GM2alpha [Golgi apparatus] + H+ [Golgi apparatus]
   Genes: ST6GALNAC2

106. (No1)
   GM2alpha [Golgi apparatus] + UDP-galactose [Golgi apparatus] + 0.0015694 prot_Q9Y2A9 [extracellular] → GM1alpha [Golgi apparatus] + H+ [Golgi apparatus] + UDP [Golgi apparatus]
   Genes: B3GNT3

107. (No1)
   CMP-N-acetylneuraminate [Golgi apparatus] + GM1alpha [Golgi apparatus] + 0.00047081 prot_Q9UJ37 [extracellular] → CMP [Golgi apparatus] + GD1beta [Golgi apparatus] + H+ [Golgi apparatus]
   Genes: ST6GALNAC2

108. (No1)
   CMP-N-acetylneuraminate [Golgi apparatus] + LacCer pool [Golgi apparatus] + 0.45929 prot_Q9UNP4 [extracellular] → CMP [Golgi apparatus] + GM3 [Golgi apparatus] + H+ [Golgi apparatus]
   Genes: ST3GAL5

109. (No1)
   CMP-N-acetylneuraminate [Golgi apparatus] + GM3 [Golgi apparatus] + 0.016033 prot_Q92185 [extracellular] → CMP [Golgi apparatus] + GD3 [Golgi apparatus] + H+ [Golgi apparatus]
   Genes: ST8SIA1

110. HMR_8226
   acetyl-CoA + GD3 → 9-O-acetylated-GD3 + CoA  (Golgi apparatus)
   Genes: SLC33A1

111. (No1)
   CMP-N-acetylneuraminate [Golgi apparatus] + GD3 [Golgi apparatus] + 0.00047081 prot_O15466 [extracellular] → CMP [Golgi apparatus] + GT3 [Golgi apparatus] + H+ [Golgi apparatus]
   Genes: ST8SIA5

112. HMR_8228
   acetyl-CoA + GT3 → 9-O-acetylated-GT3 + CoA  (Golgi apparatus)
   Genes: SLC33A1

113. (No1)
   GT3 [Golgi apparatus] + UDP-N-acetyl-D-galactosamine [Golgi apparatus] + 3.0418e-08 prot_Q00973 [extracellular] → GT2 [Golgi apparatus] + H+ [Golgi apparatus] + UDP [Golgi apparatus]
   Genes: B4GALNT1

114. (No1)
   GT2 [Golgi apparatus] + UDP-galactose [Golgi apparatus] + 5.4616e-08 prot_O96024 [extracellular] → GT1c [Golgi apparatus] + H+ [Golgi apparatus] + UDP [Golgi apparatus]
   Genes: B3GALT4

115. (No1)
   CMP-N-acetylneuraminate [Golgi apparatus] + GT1c [Golgi apparatus] + 0.00047081 prot_Q9UJ37 [extracellular] → CMP [Golgi apparatus] + GQ1c [Golgi apparatus] + H+ [Golgi apparatus]
   Genes: ST6GALNAC2

116. (No1)
   CMP-N-acetylneuraminate [Golgi apparatus] + GQ1c [Golgi apparatus] + 0.00047081 prot_Q9UJ37 [extracellular] → CMP [Golgi apparatus] + GP1c [Golgi apparatus] + H+ [Golgi apparatus]
   Genes: ST6GALNAC2

117. (No1)
   CMP-N-acetylneuraminate [Golgi apparatus] + GQ1c [Golgi apparatus] + 0.00047081 prot_O15466 [extracellular] → CMP [Golgi apparatus] + GP1calpha [Golgi apparatus] + H+ [Golgi apparatus]
   Genes: ST8SIA5

118. (No1)
   GD3 [Golgi apparatus] + UDP-N-acetyl-D-galactosamine [Golgi apparatus] + 3.0418e-08 prot_Q00973 [extracellular] → GD2 [Golgi apparatus] + H+ [Golgi apparatus] + UDP [Golgi apparatus]
   Genes: B4GALNT1

119. (No1)
   GD2 [Golgi apparatus] + UDP-galactose [Golgi apparatus] + 5.4616e-08 prot_O96024 [extracellular] → GD1b [Golgi apparatus] + H+ [Golgi apparatus] + UDP [Golgi apparatus]
   Genes: B3GALT4

120. (arm)
   CMP-N-acetylneuraminate + GD1b → pmet_HMR_8189  (Golgi apparatus)
   Genes: ST3GAL1 or ST3GAL4 or ST3GAL2

121. (No1)
   8.6806e-06 prot_Q11201 [extracellular] + pmet_HMR_8189 [Golgi apparatus] → CMP [Golgi apparatus] + GT1b [Golgi apparatus] + H+ [Golgi apparatus]
   Genes: ST3GAL1

Subsystem: Sphingolipid metabolism